One subsystem of AGORA2 Bacillus cereus VD140, a genome-scale metabolic model of Bacillus cereus VD140, version 2.01: 24 reactions and 21 genes.

reaction | equation | compartment | EC | gene rule | PMID
Alpha-Amylase, Extracellular (Strch1 -> Strch2) | 8 Water + starch, structure 1 (1,6-{7[1,4-Glc], 4[1,4-Glc]}) → 8 D-glucose + starch, structure 2 (1,6-{2[1,4-Glc], [1,4-Glc]}) | extracellular space | - | - | -
Oligo-1, 6-Glucosidase (Strch2 ->Strch3), Extracellular | Water + starch, structure 2 (1,6-{2[1,4-Glc], [1,4-Glc]}) → D-glucose + Maltose | extracellular space | - | - | -
Alpha-Amylase, Extracellular (Glygn2 -> Glygn4) | glycogen, structure 2 (glycogenin-1,6-{7[1,4-Glc], 4[1,4-Glc]}) + 8 Water → 8 D-glucose + glycogen, structure 4 (glycogenin-1,6-{2[1,4-Glc], [1,4-Glc]}) | extracellular space | - | - | -
Oligo-1, 6-Glucosidase (Glygn4 -> Glygn5), Extracellular | glycogen, structure 4 (glycogenin-1,6-{2[1,4-Glc], [1,4-Glc]}) + Water → D-glucose + glycogen, structure 5 (glycogenin-2[1,4-Glc]) | extracellular space | - | - | -
Glucoamylase, Extracellular (Glygn5 -> Malt) | glycogen, structure 5 (glycogenin-2[1,4-Glc]) + Water → Tyr-194 of apo-glycogenin protein (primer for glycogen synthesis) + Maltose | extracellular space | - | - | -
1,4-beta-D-Glucan glucohydrolase | cellobiose + Water → 2 D-glucose | cytosol | 3.2.1.21 | IIY_RS18810 or IIY_RS11600 | -
beta-glucosidase (methyl-alpha-D-glucoside) | Water + alpha-Methyl-D-glucoside ⇌ D-glucose + methanol | cytosol | 3.2.1.21 | IIY_RS11600 or IIY_RS18810 | -
beta-glucosidase | Water + beta-Methylglucoside ⇌ D-glucose + methanol | cytosol | 3.2.1.21 | IIY_RS11600 or IIY_RS18810 | -
Sucrose:sucrose 1F-beta-D-fructosyltransferase | 2 Sucrose ⇌ 1F-beta-D-Fructosylsucrose + D-glucose | cytosol | - | WP_000658370.1 or WP_000150192.1 or IIY_RS23630 or IIY_RS01465 | -
Maltodextrin glucosidase (dextrin) | Dextrin + 5 Water → 6 D-glucose | cytosol | 3.2.1.20 | WP_002101282.1 or IIY_RS20205 | -
glycogen synthase (ADPGlc) | ADP alpha-D-glucoside(2-) → ADP + Glycogen + proton | cytosol | 2.4.1.21 | IIY_RS24545 | -
glycogen phosphorylase | Glycogen + hydrogenphosphate → D-Glucose 1-phosphate | cytosol | - | IIY_RS24540 | -
3 phospho D glyceroyl phosphate alpha D glucose 1 phosphate 6 phosphotransferase | 3-Phospho-D-glyceroyl phosphate + D-Glucose 1-phosphate → 3-Phospho-D-glycerate + Alpha-D-Glucose 1,6-bisphosphate | cytosol | - | IIY_RS23160 | -
Glucose-1-phosphate cytidylyltransferase (EC 2.7.7.33) | CTP + D-Glucose 1-phosphate + proton ⇌ CDPglucose + Diphosphate | cytosol | 2.7.7.33 | WP_016118329.1 or WP_000864432.1 or IIY_RS16700 or IIY_RS17435 | -
D Glucose 1 phosphate D glucose 1 phosphate 6 phosphotransferase irreversible | 2 D-Glucose 1-phosphate + proton → Alpha-D-Glucose 1,6-bisphosphate + D-glucose | cytosol | - | WP_016118791.1 | -
Isomaltose 6-alpha-D-glucanohydrolase | Water + Isomaltose, Brachiose → 2 D-glucose | cytosol | 3.2.1.10 | IIY_RS20205 or WP_002101282.1 | -
Maltodextrin glucosidase (maltoheptaose) | Water + maltoheptaose → D-glucose + Maltohexaose | cytosol | 3.2.1.1 | WP_002101282.1 or IIY_RS20205 | -
Maltodextrin glucosidase (maltohexaose) | Water + Maltohexaose → D-glucose + maltopentaose | cytosol | 3.2.1.1 | WP_002101282.1 or IIY_RS20205 | -
Maltodextrin glucosidase (maltopentaose) | Water + maltopentaose → D-glucose + Maltotetraose | cytosol | 3.2.1.1 | WP_002101282.1 or IIY_RS20205 | -
Maltodextrin glucosidase (maltotetraose) | Water + Maltotetraose → D-glucose + maltotriose | cytosol | 3.2.1.1 | WP_002101282.1 or IIY_RS20205 | -
Maltodextrin Glucosidase (Maltotriose) | Water + maltotriose → D-glucose + Maltose | cytosol | 3.2.1.20 | IIY_RS20205 or WP_002101282.1 | -
Alpha-Glucosidase | Water + Maltose → 2 D-glucose | cytosol | 3.2.1.20 | (IIY_RS20205 or WP_002101282.1) or (WP_016117097.1 or IIY_RS00580) | -
maltose O-acetyltransferase | Acetyl-CoA + Maltose ⇌ Acetyl-maltose + Coenzyme A | cytosol | 2.3.1.79 | IIY_RS23495 or IIY_RS12670 | -
trehalose-6-phosphate hydrolase | Water + alpha,alpha-Trehalose 6-phosphate → D-Glucose 6-phosphate + D-glucose | cytosol | 3.2.1.93 | IIY_RS01625 | -

Subsystem: Starch and sucrose metabolism